Pathway: Purine metabolism - Bacillus sp. HBCD-sjtu
KEGG pathway bahb00230
Organism: Bacillus sp. HBCD-sjtu (Prokaryotes > Bacteria > Bacilli > Bacillus)
The steps and any description are KEGG's general ones. This genome's genes are matched to them by orthology.
Only part of this genome's gene assignments is listed here.
Class: Metabolism > Nucleotide metabolism

Reactions
* 1-(5'-Phosphoribosyl)-5-amino-4-imidazolecarboxamide => 1-(5'-Phosphoribosyl)-5-formamido-4-imidazolecarboxamide. 10-Formyltetrahydrofolate + 1-(5'-Phosphoribosyl)-5-amino-4-imidazolecarboxamide <=> Tetrahydrofolate + 1-(5'-Phosphoribosyl)-5-formamido-4-imidazolecarboxamide (R04560, EC 2.1.2.3). Catalysed by phosphoribosylaminoimidazolecarboxamide formyltransferase / IMP cyclohydrolase: purH (CU648_16155).
* 1-(5'-Phosphoribosyl)-5-formamido-4-imidazolecarboxamide <=> IMP. IMP + H2O <=> 1-(5'-Phosphoribosyl)-5-formamido-4-imidazolecarboxamide (R01127, EC 3.5.4.10). Catalysed by phosphoribosylaminoimidazolecarboxamide formyltransferase / IMP cyclohydrolase: purH.
* Inosine <=> Hypoxanthine. Inosine + Orthophosphate <=> Hypoxanthine + alpha-D-Ribose 1-phosphate (R01863, EC 2.4.2.1). Catalysed by purine-nucleoside phosphorylase: deoD (CU648_22265).
* Guanosine <=> Guanine. Guanosine + Orthophosphate <=> Guanine + alpha-D-Ribose 1-phosphate (R02147, EC 2.4.2.1). Catalysed by purine-nucleoside phosphorylase: deoD.
* Hypoxanthine => IMP. IMP + Diphosphate <=> Hypoxanthine + 5-Phospho-alpha-D-ribose 1-diphosphate (R01132, EC 2.4.2.8). Catalysed by hypoxanthine phosphoribosyltransferase: hpt (CU648_10855), hpt (CU648_14720).
* Adenine <=> Deoxyadenosine. Deoxyadenosine + Orthophosphate <=> Adenine + 2-Deoxy-D-ribose 1-phosphate (R02557, EC 2.4.2.1). Catalysed by purine-nucleoside phosphorylase: deoD.
* Deoxyadenosine => dAMP. ATP + Deoxyadenosine <=> ADP + dAMP (R02089, EC 2.7.1.76). Catalysed by deoxyadenosine/deoxycytidine kinase: CU648_14445.
* Deoxyinosine <=> Hypoxanthine. Deoxyinosine + Orthophosphate <=> Hypoxanthine + 2-Deoxy-D-ribose 1-phosphate (R02748, EC 2.4.2.1). Catalysed by purine-nucleoside phosphorylase: deoD.
* Adenosine <=> Adenine. Adenosine + Orthophosphate <=> Adenine + alpha-D-Ribose 1-phosphate (R01561, EC 2.4.2.1). Catalysed by purine-nucleoside phosphorylase: deoD.
* Xanthine => Xanthosine 5'-phosphate. Xanthosine 5'-phosphate + Diphosphate <=> Xanthine + 5-Phospho-alpha-D-ribose 1-diphosphate (R02142, EC 2.4.2.8). Catalysed by hypoxanthine phosphoribosyltransferase: hpt.
* Xanthosine <=> Xanthine. Xanthosine + Orthophosphate <=> Xanthine + alpha-D-Ribose 1-phosphate (R02297, EC 2.4.2.1). Catalysed by purine-nucleoside phosphorylase: deoD.
* ATP => dATP. ATP + Formate <=> dATP + CO2 + H2O (R11634, EC 1.1.98.6). Catalysed by ribonucleoside-triphosphate reductase (formate): nrdD (CU648_04280).
* GMP => IMP. IMP + Ammonia + NADP+ <=> GMP + NADPH + H+ (R01134, EC 1.7.1.7). Catalysed by GMP reductase: guaC (CU648_14165).
* Guanine => GMP. GMP + Diphosphate <=> Guanine + 5-Phospho-alpha-D-ribose 1-diphosphate (R01229, EC 2.4.2.8). Catalysed by hypoxanthine phosphoribosyltransferase: hpt.
* Deoxyguanosine <=> Guanine. Deoxyguanosine + Orthophosphate <=> Guanine + 2-Deoxy-D-ribose 1-phosphate (R01969, EC 2.4.2.1). Catalysed by purine-nucleoside phosphorylase: deoD.
* GTP => dGTP. GTP + Formate <=> dGTP + CO2 + H2O (R11633, EC 1.1.98.6). Catalysed by ribonucleoside-triphosphate reductase (formate): nrdD.
* alpha-D-Ribose 1-phosphate <=> D-Ribose 5-phosphate (R01057, EC 5.4.2.7). Catalysed by phosphopentomutase: deoB (CU648_06850).
* Sulfate => Adenylyl sulfate. ATP + Sulfate <=> Diphosphate + Adenylyl sulfate (R00529, EC 2.7.7.4). Catalysed by sulfate adenylyltransferase: sat (CU648_22060).
* Adenylyl sulfate => 3'-Phosphoadenylyl sulfate. ATP + Adenylyl sulfate <=> ADP + 3'-Phosphoadenylyl sulfate (R00509, EC 2.7.1.25). Catalysed by adenylylsulfate kinase: cysC (CU648_22065).

Modules complete in this genome
* De novo purine biosynthesis, PRPP + glutamine => IMP (M00048)
